Methane metabolism in Bacillus cereus ISP3191
Subsystem of AGORA2 Bacillus cereus ISP3191, a genome-scale metabolic model of Bacillus cereus ISP3191, version 2.01. It holds 4 reactions and 3 genes.

- alpha,beta-Dihydroxyethyl-ThDP + formaldehyde <=> glycerone + H+ + Thiamine diphosphate in the cytosol. alpha,beta-Dihydroxyethyl-TPP:formaldehyde glycolaldehydetransferase, encoded by WP_000366447.1.
- formaldehyde + D-xylulose 5-phosphate(2-) <=> glycerone + Glyceraldehyde 3-phosphate in the cytosol. D-Xylulose-5-phosphate:formaldehyde glycolaldehydetransferase, encoded by WP_000366447.1.
- 5,10-Methylenetetrahydromethanopterin + NADP+ <=> 5,10-Methenyl-5,6,7,8-tetrahydromethanopterin + NADPH in the cytosol. 5,10-Methylenetetrahydromethanopterin: NADP+ Oxidoreductase, encoded by WP_000259550.1.
- S-(hydroxymethyl)glutathione(1-) + NADP+ <=> S-formylglutathionate(1-) + H+ + NADPH in the cytosol. S-(hydroxymethyl)glutathione:NADP+ oxidoreductase (EC 1.1.1.284), encoded by WP_000649079.1.

Genes: WP_000366447.1, WP_000259550.1, WP_000649079.1